Arginine and proline metabolism in Homo sapiens
Subsystem of blankName (saracardoso/Metabolic_Models), a genome-scale metabolic model of Homo sapiens. It holds 65 reactions and 53 genes.

1. MAR03809, EC 2.1.3.3
   citrulline + H+ + Pi → carbamoyl-phosphate + ornithine  (mitochondria)
   Genes: OTC
   Evidence: PMID 12788037, 893420 Closed in the default model.

2. MAR03807, EC 2.6.1.13
   AKG + ornithine ⇌ glutamate + L-glutamate 5-semialdehyde  (mitochondria)
   Genes: OAT
   Evidence: PMID 11465067, 3816496, 6819292

3. MAR03806, EC 1.5.1.12
   glutamate + 2 H+ + NADH ⇌ H2O + L-glutamate 5-semialdehyde + NAD+  (mitochondria)
   Genes: ALDH4A1
   Evidence: PMID 1286669, 2211729

4. MAR03820, EC 1.5.1.12
   1-pyrroline-5-carboxylate + H+ + H2O ⇌ L-glutamate 5-semialdehyde  (mitochondria)
   Genes: ALDH4A1
   Evidence: PMID 1286669, 2211729, 8621661

5. MAR03895, EC 2.7.2.11
   ATP + glutamate → ADP + glutamyl-5-phosphate  (mitochondria)
   Genes: ALDH18A1
   Evidence: PMID 10736367, 8761662 Closed in the default model.

6. MAR03897, EC 1.2.1.41
   glutamyl-5-phosphate + H+ + NADPH → L-glutamate 5-semialdehyde + NADP+ + Pi  (mitochondria)
   Genes: ALDH18A1
   Evidence: PMID 10736367, 8761662 Closed in the default model.

7. MAR08416
   acetyl-CoA + glutamate → CoA + H+ + N-acetyl-L-glutamate  (mitochondria)
   Genes: NAGS Closed in the default model.

8. MAR03816, EC 3.5.3.1
   arginine + H2O → ornithine + urea  (cytosol)
   Genes: ARG2 or ARG1
   Evidence: PMID 12055339, 3583682, 743206, 9144563 Closed in the default model.

9. MAR04212, EC 4.1.1.17
   H+ + ornithine → CO2 + putrescine  (cytosol)
   Genes: ODC1
   Evidence: PMID 10623504, 15670771, 6853503, 8608396

10. MAR04075, EC 2.5.1.16
   putrescine + S-adenosylmethioninamine → 5-methylthioadenosine + H+ + spermidine  (cytosol)
   Genes: SRM
   Evidence: PMID 2730590, 3109311

11. MAR05384, EC 2.4.2.28
   5-methylthioadenosine + Pi → adenine + methylthioribose-1p  (cytosol)
   Genes: MTAP
   Evidence: PMID 1903946, 415762, 5378381, 7732755

12. MAR04077, EC 2.5.1.16, 2.5.1.22
   S-adenosylmethioninamine + spermidine → 5-methylthioadenosine + H+ + spermine  (cytosol)
   Genes: SMS or SRM
   Evidence: PMID 2730590, 3109311

13. MAR06938, EC 2.3.1.57
   CoA + H+ + N1-acetylspermidine ⇌ acetyl-CoA + spermidine  (cytosol)
   Genes: SAT1 or SAT2
   Evidence: PMID 10978316

14. MAR06940
   CoA + H+ + N8-acetylspermidine ⇌ acetyl-CoA + spermidine  (cytosol)

15. MAR08603, EC 2.3.1.57
   acetyl-CoA + putrescine → CoA + H+ + N-acetylputrescine  (cytosol)
   Genes: SAT1 or SAT2

16. MAR08604, EC 1.4.3.4
   H2O + N-acetylputrescine + O2 → H+ + H2O2 + N4-acetylaminobutanal + NH3  (cytosol)
   Genes: AOC1 or MAOB or AOC3 or AOC2 or MAOA

17. MAR08605, EC 1.2.1.3
   H2O + N4-acetylaminobutanal + NAD+ → 4-acetamidobutanoate + 2 H+ + NADH  (cytosol)
   Genes: ALDH3A2 or ALDH2 or ALDH1B1 or ALDH9A1 or ALDH7A1

18. MAR06965, EC 2.5.1.46
   dehydrospermidine + H+ + NADH ⇌ NAD+ + spermidine  (cytosol)
   Genes: DHPS
   Evidence: PMID 9188485, 9188485, 9188485, 9188485

19. MAR08606, EC 1.4.3.22
   H2O + O2 + putrescine → 4-aminobutanal + H+ + H2O2 + NH3  (cytosol)
   Genes: AOC1 or AOC2 Closed in the default model.

20. MAR08425, EC 3.5.1.14
   H2O + N-acetylornithine ⇌ acetate + ornithine  (cytosol)
   Genes: ABHD14A-ACY1 or ACY1

21. MAR03832, EC 3.5.3.6
   arginine + H2O → citrulline + H+ + NH3  (cytosol) Closed in the default model.

22. MAR03956, EC 4.2.1.1
   CO2 + H2O → H+ + HCO3-  (mitochondria)
   Genes: CA5B or CA5A

23. MAR04073, EC 4.1.1.50
   H+ + SAM → CO2 + S-adenosylmethioninamine  (cytosol)
   Genes: AMD1
   Evidence: PMID 1764068

24. MAR04190, EC 1.14.13.39
   arginine + H+ + NADPH + O2 → H2O + N-(omega)-hydroxyarginine + NADP+  (cytosol)
   Genes: NOS2 or NOS1 or NOS3
   Evidence: PMID 11125020, 7515853 Closed in the default model.

25. MAR03993, EC 1.14.13.39
   2 N-(omega)-hydroxyarginine + NADPH + 2 O2 → 2 citrulline + H+ + 2 H2O + NADP+ + 2 NO  (cytosol)
   Genes: NOS2 or NOS1 or NOS3 Closed in the default model.

26. MAR04191, EC 4.1.1.19
   arginine + H+ → agmatine + CO2  (mitochondria)
   Genes: AZIN2
   Evidence: PMID 10800966, 14738999

27. MAR04424, EC 3.5.3.11
   agmatine + H2O → putrescine + urea  (mitochondria)
   Genes: AGMAT
   Evidence: PMID 11804860, 14648699

28. MAR04422, EC 4.1.1.17
   H+ + ornithine → CO2 + putrescine  (extracellular)
   Genes: ODC1
   Evidence: PMID 10623504, 15670771, 6853503, 8608396

29. MAR04423, EC 1.4.3.10, 1.4.3.6
   H2O + O2 + putrescine → 4-aminobutanal + H+ + H2O2 + NH3  (extracellular)
   Genes: AOC1 or AOC3 or AOC2
   Evidence: PMID 12072962, 15795708, 17006978, 6403048 Closed in the default model.

30. MAR04583, EC 2.1.1.2
   creatine + H+ + SAH ⇌ guanidinoacetate + SAM  (cytosol)
   Genes: GAMT
   Evidence: PMID 11165387, 12969151, 13192118, 15465786, 8547310

31. MAR06932, EC 1.4.3.6, 1.4.3.21, 1.4.3.22
   H2O + O2 + spermine → H+ + H2O2 + NH3 + spermine monoaldehyde  (extracellular)
   Genes: AOC1 or AOC3 or AOC2
   Evidence: PMID 7040832, 10047787 Closed in the default model.

32. MAR06935, EC 1.4.3.6, 1.4.3.21, 1.4.3.22
   H2O + O2 + spermine monoaldehyde → H+ + H2O2 + NH3 + spermine dialdehyde  (extracellular)
   Genes: AOC1 or AOC3 or AOC2
   Evidence: PMID 10047787, 7040832 Closed in the default model.

33. MAR06942, EC 1.4.3.6, 1.4.3.21, 1.4.3.22
   H2O + O2 + spermidine → H+ + H2O2 + NH3 + spermidine monoaldehyde 1  (extracellular)
   Genes: AOC1 or AOC3 or AOC2
   Evidence: PMID 10047787, 7040832 Closed in the default model.

34. MAR06948, EC 1.4.3.6, 1.4.3.21, 1.4.3.22
   H2O + O2 + spermidine monoaldehyde 1 → H+ + H2O2 + NH3 + spermidine dialdehyde  (extracellular)
   Genes: AOC1 or AOC3 or AOC2
   Evidence: PMID 7040832, 10047787 Closed in the default model.

35. MAR06945, EC 1.4.3.6, 1.4.3.21, 1.4.3.22
   H2O + O2 + spermidine → H+ + H2O2 + NH3 + spermidine monoaldehyde 2  (extracellular)
   Genes: AOC1 or AOC3 or AOC2
   Evidence: PMID 7040832, 10047787 Closed in the default model.

36. MAR06951, EC 1.4.3.6, 1.4.3.21, 1.4.3.22
   H2O + O2 + spermidine monoaldehyde 2 → H+ + H2O2 + NH3 + spermidine dialdehyde  (extracellular)
   Genes: AOC1 or AOC3 or AOC2
   Evidence: PMID 10047787, 7040832 Closed in the default model.

37. MAR06966, EC 2.5.1.46
   1,3-diaminopropane + 1-pyrroline ⇌ dehydrospermidine  (cytosol)
   Genes: DHPS
   Evidence: PMID 9188485, 9188485, 9188485, 9188485

38. MAR08426, EC 3.5.3.1
   arginine + H2O → ornithine + urea  (mitochondria)
   Genes: ARG2 or ARG1 Closed in the default model.

39. MAR08427, EC 2.7.3.2
   ADP + creatine-phosphate + H+ → ATP + creatine  (mitochondria)
   Genes: CKM or CKMT2 or CKB or CKMT1A or CKMT1B Closed in the default model.

40. MAR08431
   creatine-phosphate → creatinine + Pi  (cytosol)

41. MAR08432, EC 1.5.8.3
   FAD + sarcosine + THF → 5,10-methylene-THF + FADH2 + glycine  (mitochondria)
   Genes: SARDH

42. 2, 3-Diketo-5-Methylthio-1-Phosphopentane Degradation Reaction (MAR00251)
   2,3-diketo-5-methylthiopentyl-1-phosphate + H2O + O2 → 4-methylthio-2-oxobutanoic acid + formate + 2 H+ + Pi  (cytosol)
   Evidence: PMID 2543672 Closed in the default model.

43. MAR08607
   4-methylthio-2-oxobutanoic acid + glutamine + 2 H+ → glutamate + methionine  (cytosol)

44. L-Arginine, NADPH:Oxygen Oxidoreductase (Nitric-Oxide-Forming) (MAR02023), EC 1.14.13.39
   arginine + 2 NADPH + 2 O2 → citrulline + 2 H2O + 2 NADP+ + NO  (cytosol)
   Genes: NOS2 or NOS1 or NOS3
   Evidence: PMID 11125020, 7515853

45. MAR03819, EC 1.5.1.12
   1-pyrroline-5-carboxylate + H+ + H2O ⇌ L-glutamate 5-semialdehyde  (cytosol)
   Genes: ALDH4A1

46. MAR03833, EC 1.5.1.2
   1-pyrroline-5-carboxylate + 2 H+ + NADPH → NADP+ + proline  (cytosol)
   Genes: PYCR3 or PYCR2 or PYCR1 or LEFTY1
   Evidence: PMID 12514185, 2722838, 3768405, 6250440 Closed in the default model.

47. MAR04776, EC 1.14.11.2
   AKG + O2 + proline → CO2 + succinate + trans-4-hydroxy-L-proline  (cytosol)
   Genes: P4HA2 or P4HA1 or P4HA3 Closed in the default model.

48. MAR04778, EC 1.5.1.2
   NAD+ + trans-4-hydroxy-L-proline → 2 H+ + L-1-pyrroline-3-hydroxy-5-carboxylate + NADH  (cytosol)
   Genes: PYCR3 or PYCR2 or PYCR1 or LEFTY1
   Evidence: PMID 12514185, 3768405, 6250440, 675382 Closed in the default model.

49. MAR04780, EC 1.5.1.2
   NADP+ + trans-4-hydroxy-L-proline → 2 H+ + L-1-pyrroline-3-hydroxy-5-carboxylate + NADPH  (cytosol)
   Genes: PYCR3 or PYCR2 or PYCR1 or LEFTY1
   Evidence: PMID 12514185, 3768405, 6250440, 675382 Closed in the default model.

50. MAR08610, EC 1.5.99.8
   FAD + proline → 1-pyrroline-5-carboxylate + FADH2 + H+  (cytosol)
   Genes: PRODH2

51. MAR03835, EC 1.5.1.2
   1-pyrroline-5-carboxylate + 2 H+ + NADH → NAD+ + proline  (cytosol)
   Genes: PYCR3 or PYCR2 or PYCR1 or LEFTY1
   Evidence: PMID 12376638, 12514185, 16730026, 3768405, 6250440, 9003320 Closed in the default model.

52. MAR03837, EC 1.5.1.2
   1-pyrroline-5-carboxylate + 2 H+ + NADH → NAD+ + proline  (mitochondria)
   Genes: PYCR3 or PYCR2 or PYCR1 or LEFTY1 Closed in the default model.

53. MAR03838, EC 1.5.99.8
   1-pyrroline-5-carboxylate + H+ + ubiquinol ⇌ proline + ubiquinone  (mitochondria)
   Genes: PRODH or PRODH2
   Evidence: PMID 18506409

54. MAR04777, EC 1.14.11.2
   AKG + O2 + proline → CO2 + succinate + trans-4-hydroxy-L-proline  (mitochondria)
   Genes: P4HA2 or P4HA1 or P4HA3 Closed in the default model.

55. MAR04779, EC 1.5.1.2
   NAD+ + trans-4-hydroxy-L-proline → 2 H+ + L-1-pyrroline-3-hydroxy-5-carboxylate + NADH  (mitochondria)
   Genes: PYCR3 or PYCR2 or PYCR1 or LEFTY1
   Evidence: PMID 12514185, 3768405, 6250440, 675382 Closed in the default model.

56. MAR04784, EC 1.5.1.12
   2 H2O + L-1-pyrroline-3-hydroxy-5-carboxylate + NAD+ → H+ + L-erythro-4-hydroxyglutamate + NADH  (mitochondria)
   Genes: ALDH4A1
   Evidence: PMID 1286669, 15535970, 2211729

57. MAR04786, EC 2.6.1.1, 2.6.1.23
   AKG + L-erythro-4-hydroxyglutamate → 4-hydroxy-2-oxoglutarate + glutamate  (mitochondria)
   Genes: GOT1 or GOT2 Closed in the default model.

58. MAR04787, EC 4.1.3.16
   4-hydroxy-2-oxoglutarate → glyoxalate + pyruvate  (mitochondria)
   Genes: HOGA1

59. MAR08097, EC 1.5.1.12
   2 H+ + L-erythro-4-hydroxyglutamate + NADH ⇌ H2O + L-4-hydroxyglutamate semialdehyde + NAD+  (mitochondria)
   Genes: ALDH4A1

60. MAR08096, EC 1.5.1.12
   H+ + H2O + L-1-pyrroline-3-hydroxy-5-carboxylate ⇌ L-4-hydroxyglutamate semialdehyde  (mitochondria)
   Genes: ALDH4A1

61. MAR08098, EC 2.6.1.21
   L-erythro-4-hydroxyglutamate + OAA → 4-hydroxy-2-oxoglutarate + aspartate  (mitochondria)
   Genes: GOT2

62. MAR04785, EC 1.5.1.12
   2 H2O + L-1-pyrroline-3-hydroxy-5-carboxylate + NADP+ → H+ + L-erythro-4-hydroxyglutamate + NADPH  (mitochondria)
   Genes: ALDH4A1
   Evidence: PMID 1286669, 2211729

63. MAR04781, EC 1.5.1.2
   NADP+ + trans-4-hydroxy-L-proline → 2 H+ + L-1-pyrroline-3-hydroxy-5-carboxylate + NADPH  (mitochondria)
   Genes: PYCR3 or PYCR2 or PYCR1 or LEFTY1
   Evidence: PMID 12514185, 3768405, 6250440, 675382

64. MAR08611, EC 1.5.99.8
   FAD + proline → 1-pyrroline-5-carboxylate + FADH2 + H+  (mitochondria)
   Genes: PRODH or PRODH2 Closed in the default model.

65. MAR08609, EC 1.5.1.2
   1-pyrroline-5-carboxylate + 2 H+ + NADPH → NADP+ + proline  (mitochondria)
   Genes: PYCR3 or PYCR2 or PYCR1 or LEFTY1 Closed in the default model.